Cardiolipin Biosynthesis CL(11:0/13:0/a-21:0/24:0) (SMP0258149)

Organism: Mus musculus
Category: Metabolite Pathway / Metabolic

Summary:
Cardiolipin (CL) is an important component of the inner mitochondrial membrane where it constitutes about 20% of the total lipid composition. It is essential for the optimal function of numerous enzymes that are involved in mitochondrial energy metabolism (Wikipedia). Cardiolipin biosynthesis occurs mainly in the mitochondria, but there also exists an alternative synthesis route for CDP-diacylglycerol that takes place in the endoplasmic reticulum. This second route may supplement this pathway. All membrane-localized enzymes are coloured dark green in the image. First, dihydroxyacetone phosphate (or glycerone phosphate) from glycolysis is used by the cytosolic enzyme glycerol-3-phosphate dehydrogenase [NAD(+)] to synthesize sn-glycerol 3-phosphate. Second, the mitochondrial outer membrane enzyme glycerol-3-phosphate acyltransferase esterifies an acyl-group to the sn-1 position of sn-glycerol 3-phosphate to form 1-acyl-sn-glycerol 3-phosphate (lysophosphatidic acid or LPA). Third, the enzyme 1-acyl-sn-glycerol-3-phosphate acyltransferase converts LPA into phosphatidic acid (PA or 1,2-diacyl-sn-glycerol 3-phosphate) by esterifying an acyl-group to the sn-2 position of the glycerol backbone. PA is then transferred to the inner mitochondrial membrane to continue cardiolipin synthesis. Fourth, magnesium-dependent phosphatidate cytidylyltransferase catalyzes the conversion of PA into CDP-diacylglycerol. Fifth, CDP-diacylglycerol--glycerol-3-phosphate 3-phosphatidyltransferase synthesizes phosphatidylglycerophosphate (PGP). Sixth, phosphatidylglycerophosphatase and protein-tyrosine phosphatase dephosphorylates PGP to form phosphatidylglycerol (PG). Last, cardiolipin synthase catalyzes the synthesis of cardiolipin by transferring a phosphatidyl group from a second CDP-diacylglycerol to PG. It requires a divalent metal cation cofactor.

References:
PMID 3027100, PMID 3755721, PMID 3015943, PMID 1721057, PMID 16682971, PMID 16141072